YL45 (AGStecher/OMM12-Resource): gluconeogenesis I
Organism: Turicimonas muris
23 reactions and 12 genes.

1. (S)-malate:NAD+ oxidoreductase (decarboxylating) (rxn00159_c0), EC 1.1.1.38
   NAD + L-Malate → CO2 + Pyruvate + NADH  (cytosol)
   Genes: QQQ97606_1

2. ATP:pyruvate,water phosphotransferase (rxn00147_c0), EC 2.7.9.2
   H2O + Pyruvate + ATP → Phosphate + 3 H+ + AMP + Phosphoenolpyruvate  (cytosol)
   Genes: QQQ97135_1

3. ATP:oxaloacetate carboxy-lyase (transphosphorylating;phosphoenolpyruvate-forming) (rxn00247_c0), EC 4.1.1.49
   ATP + Oxaloacetate ⇌ CO2 + ADP + Phosphoenolpyruvate  (cytosol)
   Genes: QQQ97013_1

4. 2-phospho-D-glycerate hydro-lyase (phosphoenolpyruvate-forming) (rxn00459_c0), EC 4.2.1.11
   2-Phospho-D-glycerate ⇌ H2O + Phosphoenolpyruvate  (cytosol)
   Genes: QQQ96706_1

5. (S)-Malate:NADP+ oxidoreductase(oxaloacetate-decarboxylating) (rxn00161_c0), EC 1.1.1.40
   NADP + L-Malate → CO2 + Pyruvate + NADPH  (cytosol)

6. (S)-malate:NAD+ oxidoreductase (rxn00248_c0), EC 1.1.1.37
   NAD + L-Malate ⇌ H+ + NADH + Oxaloacetate  (cytosol)
   Genes: QQQ96646_1

7. oxaloacetate carboxy-lyase (pyruvate-forming) (rxn00162_c0), EC 1.1.1.38
   H+ + Oxaloacetate → CO2 + Pyruvate  (cytosol)

8. D-Fructose-1,6-bisphosphate 1-phosphohydrolase (rxn00549_c0), EC 3.1.3.11
   H2O + D-fructose-1,6-bisphosphate → Phosphate + D-fructose-6-phosphate  (cytosol)
   Genes: QQQ97471_1

9. D-glucose-6-phosphate aldose-ketose-isomerase (rxn00558_c0), EC 5.3.1.9
   D-glucose-6-phosphate ⇌ D-fructose-6-phosphate  (cytosol)
   Genes: QQQ97634_1

10. beta-D-Glucose 6-phosphate ketol-isomerase (rxn02380_c0), EC 5.3.1.9
   beta-D-Glucose 6-phosphate ⇌ D-fructose-6-phosphate  (cytosol)
   Genes: QQQ97634_1

11. D-fructose-1,6-bisphosphate D-glyceraldehyde-3-phosphate-lyase (glycerone-phosphate-forming) (rxn00786_c0), EC 4.1.2.13, 4.1.2.7
   D-fructose-1,6-bisphosphate ⇌ Glycerone-phosphate + Glyceraldehyde3-phosphate  (cytosol)
   Genes: QQQ96304_1

12. D-glyceraldehyde-3-phosphate aldose-ketose-isomerase (rxn00747_c0), EC 5.3.1.1
   Glyceraldehyde3-phosphate ⇌ Glycerone-phosphate  (cytosol)
   Genes: QQQ96803_1

13. Sedoheptulose 1,7-bisphosphate D-glyceraldehyde-3-phosphate-lyase (rxn01334_c0), EC 4.1.2.13, 4.1.2.7
   Sedoheptulose 1,7-bisphosphate ⇌ Glycerone-phosphate + D-Erythrose4-phosphate  (cytosol)
   Genes: QQQ96304_1

14. D-Fructose 1-phosphate D-glyceraldehyde-3-phosphate-lyase (rxn01870_c0), EC 4.1.2.13, 4.1.2.7
   D-fructose-1-phosphate ⇌ Glycerone-phosphate + D-Glyceraldehyde  (cytosol)
   Genes: QQQ96304_1

15. beta-D-fructose-1,6-bisphosphate D-glyceraldehyde-3-phosphate-lyase (glycerone-phosphate-forming) (rxn15116_c0), EC 4.1.2.13, 4.1.2.7
   1,6-di-O-phosphonato-beta-D-fructofuranose ⇌ Glycerone-phosphate + Glyceraldehyde3-phosphate  (cytosol)
   Genes: QQQ96304_1

16. D-Glyceraldehyde-3-phosphate:NAD+ oxidoreductase(phosphorylating) (rxn00781_c0), EC 1.2.1.12
   Phosphate + NAD + Glyceraldehyde3-phosphate ⇌ H+ + NADH + 1,3-Bisphospho-D-glycerate  (cytosol)
   Genes: QQQ97441_1

17. ATP:3-phospho-D-glycerate 1-phosphotransferase (rxn01100_c0), EC 2.7.2.3
   ATP + 3-Phosphoglycerate ⇌ ADP + 1,3-Bisphospho-D-glycerate  (cytosol)
   Genes: QQQ97440_1

18. 2-Phospho-D-glycerate 2,3-phosphomutase (rxn01106_c0), EC 5.4.2.11, 3.1.3.13
   2-Phospho-D-glycerate ⇌ 3-Phosphoglycerate  (cytosol)
   Genes: QQQ97756_1

19. alpha-D-Glucose 6-phosphate ketol-isomerase (rxn01977_c0), EC 5.3.1.9
   D-glucose-6-phosphate ⇌ beta-D-Glucose 6-phosphate  (cytosol)
   Genes: QQQ97634_1

20. 3-Phospho-D-erythronate hydro-lyase (rxn02936_c0), EC 4.2.1.11
   3-Phospho-D-erythronate ⇌ H2O + Phosphoenol-4-deoxy-3-tetrulosonate  (cytosol)
   Genes: QQQ96706_1

21. alpha-D-Glucose 6-phosphate ketol-isomerase (rxn15364_c0), EC 5.3.1.9
   6-O-phosphonato-alpha-D-glucopyranose ⇌ 6-O-phosphonato-beta-D-fructofuranose  (cytosol)
   Genes: QQQ97634_1

22. beta-D-Fructose 1,6-bisphosphate 1-phosphohydrolase (rxn15494_c0), EC 3.1.3.11
   H2O + 1,6-di-O-phosphonato-beta-D-fructofuranose → Phosphate + 6-O-phosphonato-beta-D-fructofuranose  (cytosol)
   Genes: QQQ97471_1

23. Fructose-bisphosphatase (rxn33589_c0), EC 3.1.3.11
   H2O + 1,6-di-O-phosphonato-beta-D-fructofuranose → Phosphate + D-fructose-6-phosphate  (cytosol)
   Genes: QQQ97471_1